Reactions with no subsystem in an organism or community that the file does not name (part 12 of 13)
Subsystem of pairedModel_5D01_Kbase.sbml_I3M17_Kbase (ashi198/FBA_analysis), a genome-scale metabolic model of an organism or community that the file does not name. It holds 2043 reactions.

1714. anteisoheptadecanoyl glycerol 3 phosphate O acyltransferase
   Glycerol 3 phosphate + fa12coa → CoA + 1 anteisoheptadecanoyl sn glycerol 3 phosphate  (cytosol_0)
   Note: PROTEIN_ASSOCIATION:I3M17.fsa_assembly.RAST.CDS.2813

1715. CDP diacylglycerol synthetase n C12 0
   CTP + 1 2 didodecanoyl sn glycerol 3 phosphate → PPi + H plus + CDP 1 2 didodecanoylglycerol  (cytosol_0)
   Note: PROTEIN_ASSOCIATION:I3M17.fsa_assembly.RAST.CDS.4775

1716. CDP diacylglycerol synthetase n C16 1
   CTP + 1 2 dihexadec 9 enoyl sn glycerol 3 phosphate → PPi + H plus + CDP 1 2 dihexadec 9 enoylglycerol  (cytosol_0)
   Note: PROTEIN_ASSOCIATION:I3M17.fsa_assembly.RAST.CDS.4775

1717. anteisopentadecanoyl phosphatidate cytidylyltransferase
   CTP + 1 2 dianteisopentadecanoyl sn glycerol 3 phosphate → PPi + H plus + CDP 1 2 dianteisopentadecanoylglycerol  (cytosol_0)
   Note: PROTEIN_ASSOCIATION:I3M17.fsa_assembly.RAST.CDS.4775

1718. anteisoheptadecanoyl phosphatidate cytidylyltransferase
   CTP + 1 2 dianteisoheptadecanoyl sn glycerol 3 phosphate → PPi + H plus + CDP 1 2 dianteisoheptadecanoylglycerol  (cytosol_0)
   Note: PROTEIN_ASSOCIATION:I3M17.fsa_assembly.RAST.CDS.4775

1719. CTP alpha D glucose 1 phosphate cytidylyltransferase
   CTP + Glucose 1 phosphate → PPi + CDP glucose  (cytosol_0)
   Note: PROTEIN_ASSOCIATION:I3M17.fsa_assembly.RAST.CDS.4576

1720. CTP 2 C Methyl D erythritol 4 phosphate cytidylyltransferase
   CTP + 2 C methyl D erythritol4 phosphate → PPi + 4 cytidine5 diphospho 2 C methyl D erythritol  (cytosol_0)
   Note: PROTEIN_ASSOCIATION:I3M17.fsa_assembly.RAST.CDS.4302

1721. ATP 4 Cytidine 5 diphospho 2 C methyl D erythritol 2 phosphotransferase
   ATP + 4 cytidine5 diphospho 2 C methyl D erythritol → H plus + ADP + 2 phospho 4 cytidine5 diphospho 2 C methyl D erythritol  (cytosol_0)
   Note: PROTEIN_ASSOCIATION:I3M17.fsa_assembly.RAST.CDS.4746

1722. CDP diacylglycerol synthetase n C18 1
   CTP + 1 2 dioctadec 11 enoyl sn glycerol 3 phosphate → PPi + H plus + CDP 1 2 dioctadec 11 enoylglycerol  (cytosol_0)
   Note: PROTEIN_ASSOCIATION:I3M17.fsa_assembly.RAST.CDS.4775

1723. CDP diacylglycerol synthetase n C16 0
   CTP + 1 2 dihexadecanoyl sn glycerol 3 phosphate → PPi + H plus + CDP 1 2 dihexadecanoylglycerol  (cytosol_0)
   Note: PROTEIN_ASSOCIATION:I3M17.fsa_assembly.RAST.CDS.4775

1724. isopentadecanoyl phosphatidate cytidylyltransferase
   CTP + 1 2 diisopentadecanoyl sn glycerol 3 phosphate → PPi + H plus + CDP 1 2 diisopentadecanoylglycerol  (cytosol_0)
   Note: PROTEIN_ASSOCIATION:I3M17.fsa_assembly.RAST.CDS.4775

1725. ATP CDP phosphotransferase
   ATP + CDP ⇌ ADP + CTP  (cytosol_0)
   Note: PROTEIN_ASSOCIATION:I3M17.fsa_assembly.RAST.CDS.2529

1726. isoheptadecanoyl phosphatidate cytidylyltransferase
   CTP + 1 2 diisoheptadecanoyl sn glycerol 3 phosphate → PPi + H plus + CDP 1 2 diisoheptadecanoylglycerol  (cytosol_0)
   Note: PROTEIN_ASSOCIATION:I3M17.fsa_assembly.RAST.CDS.4775

1727. CDP diacylglycerol synthetase n C14 0
   CTP + 1 2 ditetradecanoyl sn glycerol 3 phosphate → PPi + H plus + CDP 1 2 ditetradecanoylglycerol  (cytosol_0)
   Note: PROTEIN_ASSOCIATION:I3M17.fsa_assembly.RAST.CDS.4775

1728. CTP diphosphohydrolase diphosphate forming
   H2O + CTP → PPi + 2 H plus + CMP  (cytosol_0)
   Note: PROTEIN_ASSOCIATION:I3M17.fsa_assembly.RAST.CDS.2218

1729. L Glutamine amidohydrolase
   H2O + L Glutamine → L Glutamate + NH3  (cytosol_0)
   Note: PROTEIN_ASSOCIATION:((I3M17.fsa_assembly.RAST.CDS.720 or I3M17.fsa_assembly.RAST.CDS.5324) or I3M17.fsa_assembly.RAST.CDS.4866 or I3M17.fsa_assembly.RAST.CDS.2932)

1730. hydrogen carbonate L glutamine amido ligase ADP forming carbamate phosphorylating
   2 ATP + H2O + L Glutamine + H2CO3 → 2 H plus + 2 ADP + Phosphate + L Glutamate + Carbamoylphosphate  (cytosol_0)
   Note: PROTEIN_ASSOCIATION:(I3M17.fsa_assembly.RAST.CDS.4866 and I3M17.fsa_assembly.RAST.CDS.2932)

1731. 4 amino 4 deoxychorismate pyruvate lyase
   ADC → ABEE + H plus + Pyruvate  (cytosol_0)
   Note: PROTEIN_ASSOCIATION:I3M17.fsa_assembly.RAST.CDS.1113

1732. 2 amino 4 hydroxy 6 hydroxymethyl 7 8 dihydropteridine diphosphate 4 aminobenzoate 2 amino 4 hydroxydihydropteridine 6 methenyltransferase
   ABEE + 2 Amino 4 hydroxy 6 hydroxymethyl 7 8 dihydropteridinediphosphate → PPi + H plus + Dihydropteroate  (cytosol_0)
   Note: PROTEIN_ASSOCIATION:(I3M17.fsa_assembly.RAST.CDS.3027 or I3M17.fsa_assembly.RAST.CDS.2033)

1733. 2 amino 4 hydroxy 6 hydroxymethyl 7 8 dihydropteridine 4 aminobenzoate 2 amino 4 hydroxydihydropteridine 6 methenyltransferase
   ABEE + 6 hydroxymethyl dihydropterin ⇌ Dihydropteroate + H2O  (cytosol_0)
   Note: PROTEIN_ASSOCIATION:(I3M17.fsa_assembly.RAST.CDS.3027 or I3M17.fsa_assembly.RAST.CDS.2033)

1734. D glucosamine 6 phosphate aminohydrolase ketol isomerizing
   H2O + D Glucosamine phosphate → D fructose 6 phosphate + NH3  (cytosol_0)
   Note: PROTEIN_ASSOCIATION:(I3M17.fsa_assembly.RAST.CDS.805 or I3M17.fsa_assembly.RAST.CDS.3181 or I3M17.fsa_assembly.RAST.CDS.4625 or I3M17.fsa_assembly.RAST.CDS.930 or I3M17.fsa_assembly.RAST.CDS.1151)

1735. D Glucosamine 1 phosphate 1 6 phosphomutase
   D Glucosamine1 phosphate ⇌ D Glucosamine phosphate  (cytosol_0)
   Note: PROTEIN_ASSOCIATION:(I3M17.fsa_assembly.RAST.CDS.2220 or I3M17.fsa_assembly.RAST.CDS.5108)

1736. 4a hydroxytetrahydrobiopterin hydro lyase
   4a Hydroxytetrahydrobiopterin ⇌ H2O + Dihydrobiopterin  (cytosol_0)
   Note: PROTEIN_ASSOCIATION:I3M17.fsa_assembly.RAST.CDS.2242

1737. R05221
   ATP + Adenosyl cobinamide → H plus + ADP + Adenosyl cobinamide phosphate  (cytosol_0)
   Note: PROTEIN_ASSOCIATION:Unknown

1738. R05222
   GTP + Adenosyl cobinamide phosphate → PPi + H plus + Adenosylcobinamide GDP  (cytosol_0)
   Note: PROTEIN_ASSOCIATION:Unknown

1739. R05223
   alpha Ribazole + Adenosylcobinamide GDP → H plus + GMP + Calomide  (cytosol_0)
   Note: PROTEIN_ASSOCIATION:Unknown

1740. UDP 2 3 bis3R 3 hydroxymyristoyl alpha D glucosamine 2 3 bis3R 3 hydroxymyristoyl beta D glucosaminyl 1 phosphate phosphohydrolase
   H2O + UDP 2 3 bis3 hydroxytetradecanoylglucosamine → 2 H plus + UMP + Lipid X  (cytosol_0)
   Note: PROTEIN_ASSOCIATION:I3M17.fsa_assembly.RAST.CDS.1867

1741. ATP N acetyl L glutamate 5 phosphotransferase
   ATP + N Acetyl L glutamate ⇌ ADP + n acetylglutamyl phosphate  (cytosol_0)
   Note: PROTEIN_ASSOCIATION:I3M17.fsa_assembly.RAST.CDS.3707

1742. Nicotinamide D ribonucleotide amidohydrolase
   H2O + Nicotinamide ribonucleotide ⇌ NH3 + Nicotinate ribonucleotide  (cytosol_0)
   Note: PROTEIN_ASSOCIATION:I3M17.fsa_assembly.RAST.CDS.3118

1743. ATP nicotinamide nucleotide adenylyltransferase
   ATP + Nicotinate ribonucleotide ⇌ PPi + Deamido NAD  (cytosol_0)
   Note: PROTEIN_ASSOCIATION:I3M17.fsa_assembly.RAST.CDS.2984

1744. deamido NAD plus ammonia ligase AMP forming
   ATP + NH3 + Deamido NAD → PPi + 2 H plus + AMP + NAD  (cytosol_0)
   Note: PROTEIN_ASSOCIATION:(I3M17.fsa_assembly.RAST.CDS.720 or I3M17.fsa_assembly.RAST.CDS.5324)

1745. Nicotinate D ribonucleotide diphosphate phosphoribosyltransferase
   PPi + Nicotinate ribonucleotide ⇌ PRPP + Niacin  (cytosol_0)
   Note: PROTEIN_ASSOCIATION:I3M17.fsa_assembly.RAST.CDS.1143

1746. 1 5 phospho D ribosyl ATP diphosphate phospho alpha D ribosyl transferase
   PRPP + ATP → PPi + H plus + Phosphoribosyl ATP  (cytosol_0)
   Note: PROTEIN_ASSOCIATION:I3M17.fsa_assembly.RAST.CDS.1407

1747. Phosphoribosyl ATP pyrophosphohydrolase
   H2O + Phosphoribosyl ATP → PPi + 2 H plus + Phosphoribosyl AMP  (cytosol_0)
   Note: PROTEIN_ASSOCIATION:I3M17.fsa_assembly.RAST.CDS.5185

1748. 1 5 phospho D ribosyl AMP 1 6 hydrolase
   H2O + Phosphoribosyl AMP ⇌ phosphoribosylformiminoaicar phosphate  (cytosol_0)
   Note: PROTEIN_ASSOCIATION:I3M17.fsa_assembly.RAST.CDS.5185

1749. Orotidine 5 phosphate diphosphate phospho alpha D ribosyl transferase
   PRPP + Orotate → PPi + H plus + Orotidylic acid  (cytosol_0)
   Note: PROTEIN_ASSOCIATION:I3M17.fsa_assembly.RAST.CDS.2083

1750. N 5 Phospho D ribosylanthranilate pyrophosphate phosphoribosyl transferase
   PRPP + Anthranilate → PPi + H plus + N 5 phosphoribosyl anthranilate  (cytosol_0)
   Note: PROTEIN_ASSOCIATION:I3M17.fsa_assembly.RAST.CDS.1553

1751. N 5 Phospho beta D ribosylanthranilate ketol isomerase
   N 5 phosphoribosyl anthranilate ⇌ 1 2 carboxyphenylamino 1 deoxyribulose 5 phosphate  (cytosol_0)
   Note: PROTEIN_ASSOCIATION:(I3M17.fsa_assembly.RAST.CDS.314 or I3M17.fsa_assembly.RAST.CDS.1555)

1752. nicotinic acid mononucleotide pyrophosphorylase
   PRPP + ATP + H2O + Niacin → PPi + H plus + ADP + Phosphate + Nicotinate ribonucleotide  (cytosol_0)
   Note: PROTEIN_ASSOCIATION:I3M17.fsa_assembly.RAST.CDS.1143

1753. Nicotinate nucleotide dimethylbenzimidazole phospho D ribosyltransferase
   Nicotinate ribonucleotide + Dimethylbenzimidazole → H plus + Niacin + alpha Ribazole 5 phosphate  (cytosol_0)
   Note: PROTEIN_ASSOCIATION:Unknown

1754. R04594
   H2O + alpha Ribazole 5 phosphate → Phosphate + alpha Ribazole  (cytosol_0)
   Note: PROTEIN_ASSOCIATION:Unknown

1755. 2 Deoxyguanosine 5 triphosphate diphosphohydrolase
   H2O + dGTP → PPi + 2 H plus + dGMP  (cytosol_0)
   Note: PROTEIN_ASSOCIATION:I3M17.fsa_assembly.RAST.CDS.2218

1756. 2 Deoxyguanosine 5 monophosphate phosphohydrolase
   H2O + dGMP → Phosphate + Deoxyguanosine  (cytosol_0)
   Note: PROTEIN_ASSOCIATION:(I3M17.fsa_assembly.RAST.CDS.1838 or (I3M17.fsa_assembly.RAST.CDS.4344 or I3M17.fsa_assembly.RAST.CDS.2837))

1757. Chorismate pyruvatemutase
   Chorismate → Prephenate  (cytosol_0)
   Note: PROTEIN_ASSOCIATION:(I3M17.fsa_assembly.RAST.CDS.2915 or I3M17.fsa_assembly.RAST.CDS.2912)

1758. Prephenate NAD plus oxidoreductasedecarboxylating
   NAD + Prephenate → NADH + CO2 + p hydroxyphenylpyruvate  (cytosol_0)
   Note: PROTEIN_ASSOCIATION:(I3M17.fsa_assembly.RAST.CDS.2910 or I3M17.fsa_assembly.RAST.CDS.2913)

1759. Prephenate NADP plus oxidoreductasedecarboxylating
   NADP + Prephenate → CO2 + NADPH + p hydroxyphenylpyruvate  (cytosol_0)
   Note: PROTEIN_ASSOCIATION:I3M17.fsa_assembly.RAST.CDS.2910

1760. chorismate pyruvate lyase amino accepting anthranilate forming
   NH3 + Chorismate → H plus + H2O + Pyruvate + Anthranilate  (cytosol_0)
   Note: PROTEIN_ASSOCIATION:((I3M17.fsa_assembly.RAST.CDS.2717 or I3M17.fsa_assembly.RAST.CDS.1552) and I3M17.fsa_assembly.RAST.CDS.1551)

1761. chorismate hydroxymutase
   Chorismate ⇌ Isochorismate  (cytosol_0)
   Note: PROTEIN_ASSOCIATION:(I3M17.fsa_assembly.RAST.CDS.1619 or I3M17.fsa_assembly.RAST.CDS.1619)

1762. chorismate pyruvate lyase 4 hydroxybenzoate forming
   Chorismate → Pyruvate + 4 Hydroxybenzoate  (cytosol_0)
   Note: PROTEIN_ASSOCIATION:Unknown

1763. FabH
   Acetyl CoA + Malonyl acyl carrierprotein → CoA + CO2 + Acetoacetyl ACP  (cytosol_0)
   Note: PROTEIN_ASSOCIATION:(I3M17.fsa_assembly.RAST.CDS.4204 or I3M17.fsa_assembly.RAST.CDS.4466 or I3M17.fsa_assembly.RAST.CDS.3757 or I3M17.fsa_assembly.RAST.CDS.2117)

1764. Acetyl CoA carbon dioxide ligase ADP forming
   Acetyl CoA + Carboxybiotin carboxyl carrier protein → Holo carboxylase + Malonyl CoA  (cytosol_0)
   Note: PROTEIN_ASSOCIATION:(I3M17.fsa_assembly.RAST.CDS.1391 and I3M17.fsa_assembly.RAST.CDS.4860)

1765. biotin carboxyl carrier protein carbon dioxide ligase ADP forming
   ATP + H2CO3 + Holo carboxylase → H plus + ADP + Phosphate + Carboxybiotin carboxyl carrier protein  (cytosol_0)
   Note: PROTEIN_ASSOCIATION:(I3M17.fsa_assembly.RAST.CDS.2120 and I3M17.fsa_assembly.RAST.CDS.2119)

1766. Acetyl CoA maltose O acetyltransferase
   Acetyl CoA + Maltose → CoA + Acetyl maltose  (cytosol_0)
   Note: PROTEIN_ASSOCIATION:I3M17.fsa_assembly.RAST.CDS.1962

1767. Acetyl CoA L homoserine O acetyltransferase
   Acetyl CoA + L Homoserine → CoA + O Acetyl L homoserine  (cytosol_0)
   Note: PROTEIN_ASSOCIATION:I3M17.fsa_assembly.RAST.CDS.1233

1768. Octanoyl CoA acetyl CoA C acyltransferase
   Acetyl CoA + Octanoyl CoA ⇌ CoA + 3 Oxodecanoyl CoA  (cytosol_0)
   Note: PROTEIN_ASSOCIATION:I3M17.fsa_assembly.RAST.CDS.2672

1769. Decanoyl CoA acetyl CoA C acyltransferase
   Acetyl CoA + Decanoyl CoA ⇌ CoA + 3 Oxododecanoyl CoA  (cytosol_0)
   Note: PROTEIN_ASSOCIATION:I3M17.fsa_assembly.RAST.CDS.2672

1770. Acetyl CoA carbon dioxide ligase ADP forming
   Acetyl CoA + ATP + H2CO3 → H plus + ADP + Phosphate + Malonyl CoA  (cytosol_0)
   Note: PROTEIN_ASSOCIATION:(I3M17.fsa_assembly.RAST.CDS.4860 or I3M17.fsa_assembly.RAST.CDS.1391)

1771. acetyl CoA propanoyl CoA 2 C acetyltransferase
   Acetyl CoA + Propionyl CoA ⇌ CoA + 2 Methylacetoacetyl CoA  (cytosol_0)
   Note: PROTEIN_ASSOCIATION:I3M17.fsa_assembly.RAST.CDS.2672

1772. Acetyl CoA D glucosamine 1 phosphate N acetyltransferase
   Acetyl CoA + D Glucosamine1 phosphate → H plus + CoA + N Acetyl D glucosamine1 phosphate  (cytosol_0)
   Note: PROTEIN_ASSOCIATION:(I3M17.fsa_assembly.RAST.CDS.3410 and I3M17.fsa_assembly.RAST.CDS.3410)

1773. UTP N acetyl alpha D glucosamine 1 phosphate uridylyltransferase
   UTP + N Acetyl D glucosamine1 phosphate → PPi + UDP N acetylglucosamine  (cytosol_0)
   Note: PROTEIN_ASSOCIATION:(I3M17.fsa_assembly.RAST.CDS.3410 and I3M17.fsa_assembly.RAST.CDS.3410)

1774. UDP N acetyl D glucosamine 2 epimerase
   UDP N acetylglucosamine + H2O → UDP + N Acetyl D mannosamine  (cytosol_0)
   Note: PROTEIN_ASSOCIATION:I3M17.fsa_assembly.RAST.CDS.2804

1775. N acetyl D glucosamine 2 epimerase
   N Acetyl D glucosamine ⇌ N Acetyl D mannosamine  (cytosol_0)
   Note: PROTEIN_ASSOCIATION:(I3M17.fsa_assembly.RAST.CDS.1130 or I3M17.fsa_assembly.RAST.CDS.1401)

1776. palmitoyl lipoteichoic acid synthesis n24 linked N acetylglucosamine substituted
   Palmitoyllipoteichoic acid n24 linked unsubstituted + 24 UDP N acetylglucosamine ⇌ 24 UDP + Palmitoyllipoteichoic acid n24 linked N acetyl D glucosamine  (cytosol_0)
   Note: PROTEIN_ASSOCIATION:(I3M17.fsa_assembly.RAST.CDS.5221 or I3M17.fsa_assembly.RAST.CDS.582)

1777. anteisopentadecanoyl lipoteichoic acid synthesis n24 linked N acetylglucosamine substituted
   24 UDP N acetylglucosamine + Anteisopentadecanoyllipoteichoic acid n24 linked unsubstituted ⇌ 24 UDP + Anteisopentadecanoyllipoteichoic acid n24 linked N acetyl D glucosamine  (cytosol_0)
   Note: PROTEIN_ASSOCIATION:(I3M17.fsa_assembly.RAST.CDS.582 or I3M17.fsa_assembly.RAST.CDS.5221)

1778. UDP N acetyl D glucosamine 2 epimerase
   UDP N acetylglucosamine ⇌ UDP N acetyl D mannosamine  (cytosol_0)
   Note: PROTEIN_ASSOCIATION:I3M17.fsa_assembly.RAST.CDS.2804

1779. isopentadecanoyl lipoteichoic acid synthesis n24 linked N acetylglucosamine substituted
   24 UDP N acetylglucosamine + Isopentadecanoyllipoteichoic acid n24 linked unsubstituted ⇌ 24 UDP + Isopentadecanoyllipoteichoic acid n24 linked N acetyl D glucosamine  (cytosol_0)
   Note: PROTEIN_ASSOCIATION:(I3M17.fsa_assembly.RAST.CDS.582 or I3M17.fsa_assembly.RAST.CDS.5221)

1780. stearoyl lipoteichoic acid synthesis n24 linked N acetylglucosamine substituted
   24 UDP N acetylglucosamine + Stearoyllipoteichoic acid n24 linked unsubstituted ⇌ 24 UDP + Stearoyllipoteichoic acid n24 linked N acetyl D glucosamine  (cytosol_0)
   Note: PROTEIN_ASSOCIATION:(I3M17.fsa_assembly.RAST.CDS.5221 or I3M17.fsa_assembly.RAST.CDS.582)

1781. isohexadecanoyl lipoteichoic acid synthesis n24 linked N acetylglucosamine substituted
   24 UDP N acetylglucosamine + Isohexadecanoyllipoteichoic acid n24 linked unsubstituted ⇌ 24 UDP + Isohexadecanoyllipoteichoic acid n24 linked N acetyl D glucosamine  (cytosol_0)
   Note: PROTEIN_ASSOCIATION:(I3M17.fsa_assembly.RAST.CDS.582 or I3M17.fsa_assembly.RAST.CDS.5221)

1782. myristoyl lipoteichoic acid synthesis n24 linked N acetylglucosamine substituted
   24 UDP N acetylglucosamine + Myristoyllipoteichoic acid n24 linked unsubstituted ⇌ 24 UDP + Myristoyllipoteichoic acid n24 linked N acetyl D glucosamine  (cytosol_0)
   Note: PROTEIN_ASSOCIATION:(I3M17.fsa_assembly.RAST.CDS.582 or I3M17.fsa_assembly.RAST.CDS.5221)

1783. isotetradecanoyl lipoteichoic acid synthesis n24 linked N acetylglucosamine substituted
   24 UDP N acetylglucosamine + Isotetradecanoyllipoteichoic acid n24 linked unsubstituted ⇌ 24 UDP + Isotetradecanoyllipoteichoic acid n24 linked N acetyl D glucosamine  (cytosol_0)
   Note: PROTEIN_ASSOCIATION:(I3M17.fsa_assembly.RAST.CDS.5221 or I3M17.fsa_assembly.RAST.CDS.582)

1784. R05146
   Dodecanoyl ACP + kdo2 lipid iva → ACP + Lauroyl KDO2 lipid IVA  (cytosol_0)
   Note: PROTEIN_ASSOCIATION:I3M17.fsa_assembly.RAST.CDS.2988

1785. 2R 3S 3 methylmalate NAD plus oxidoreductase
   NADH + CO2 + 2 Oxobutyrate ⇌ NAD + D erythro 3 Methylmalate  (cytosol_0)
   Note: PROTEIN_ASSOCIATION:I3M17.fsa_assembly.RAST.CDS.4737

1786. 3 methylbutanoyl CoA enzyme N6 dihydrolipoyllysine S 3 methylbutanoyltransferase
   Dihydrolipoamide + Isovaleryl CoA ⇌ CoA + S 3 Methylbutanoyl dihydrolipoamide E  (cytosol_0)
   Note: PROTEIN_ASSOCIATION:I3M17.fsa_assembly.RAST.CDS.3119

1787. S 2 methylbutanoyl CoA enzyme N6 dihydrolipoyllysine S 2 methylbutanoyltransferase
   Dihydrolipoamide + 2 Methylbutyryl CoA ⇌ CoA + S 2 Methylbutanoyl dihydrolipoamide E  (cytosol_0)
   Note: PROTEIN_ASSOCIATION:I3M17.fsa_assembly.RAST.CDS.3119

1788. 2 methylpropanoyl CoA enzyme N6 dihydrolipoyllysine S 2 methylpropanoyltransferase
   Dihydrolipoamide + Isobutyryl CoA ⇌ S 2 Methylpropionyl dihydrolipoamide + CoA  (cytosol_0)
   Note: PROTEIN_ASSOCIATION:I3M17.fsa_assembly.RAST.CDS.3119

1789. S 3 Hydroxyhexadecanoyl CoA hydro lyase
   S 3 Hydroxyhexadecanoyl CoA ⇌ H2O + 2E Hexadecenoyl CoA  (cytosol_0)
   Note: PROTEIN_ASSOCIATION:I3M17.fsa_assembly.RAST.CDS.823

1790. 6 Phospho D glucono 1 5 lactone lactonohydrolase
   H2O + 6 phospho D glucono 1 5 lactone → H plus + 6 Phospho D gluconate  (cytosol_0)
   Note: PROTEIN_ASSOCIATION:(I3M17.fsa_assembly.RAST.CDS.3979 or I3M17.fsa_assembly.RAST.CDS.3329)

1791. 6 phospho D gluconate NADP plus 2 oxidoreductase decarboxylating
   NADP + 6 Phospho D gluconate → CO2 + NADPH + D Ribulose5 phosphate  (cytosol_0)
   Note: PROTEIN_ASSOCIATION:(I3M17.fsa_assembly.RAST.CDS.223 or I3M17.fsa_assembly.RAST.CDS.223)

1792. RXN 3341c
   NAD + 6 Phospho D gluconate → NADH + CO2 + D Ribulose5 phosphate  (cytosol_0)
   Note: PROTEIN_ASSOCIATION:I3M17.fsa_assembly.RAST.CDS.223

1793. S Malate NADP plus oxidoreductaseoxaloacetate decarboxylating
   NADP + L Malate → CO2 + NADPH + Pyruvate  (cytosol_0)
   Note: PROTEIN_ASSOCIATION:I3M17.fsa_assembly.RAST.CDS.813

1794. NADPH NAD plus oxidoreductase
   NAD + NADPH → NADH + NADP  (cytosol_0)
   Note: PROTEIN_ASSOCIATION:(I3M17.fsa_assembly.RAST.CDS.3764 or I3M17.fsa_assembly.RAST.CDS.3766 or I3M17.fsa_assembly.RAST.CDS.3765)

1795. isocitrate hydro lyase cis aconitate forming
   Isocitrate ⇌ H2O + cis Aconitate  (cytosol_0)
   Note: PROTEIN_ASSOCIATION:(I3M17.fsa_assembly.RAST.CDS.3063 or I3M17.fsa_assembly.RAST.CDS.945)

1796. citrate hydro lyase cis aconitate forming
   Citrate ⇌ H2O + cis Aconitate  (cytosol_0)
   Note: PROTEIN_ASSOCIATION:(I3M17.fsa_assembly.RAST.CDS.3063 or I3M17.fsa_assembly.RAST.CDS.945)

1797. S Hydroxyhexanoyl CoA hydro lyase
   S Hydroxyhexanoyl CoA ⇌ H2O + 2E Hexenoyl CoA  (cytosol_0)
   Note: PROTEIN_ASSOCIATION:I3M17.fsa_assembly.RAST.CDS.823

1798. ATP Sedoheptulose 7 phosphate 1 phosphotransferase
   ATP + Sedoheptulose7 phosphate → H plus + ADP + Sedoheptulose 1 7 bisphosphate  (cytosol_0)
   Note: PROTEIN_ASSOCIATION:(I3M17.fsa_assembly.RAST.CDS.3875 or I3M17.fsa_assembly.RAST.CDS.733)

1799. palmitoyl lipoteichoic acid synthesis n24 linked glucose substituted
   24 UDP glucose + Palmitoyllipoteichoic acid n24 linked unsubstituted ⇌ 24 UDP + Palmitoyllipoteichoic acid n24 linked glucose substituted  (cytosol_0)
   Note: PROTEIN_ASSOCIATION:I3M17.fsa_assembly.RAST.CDS.2155

1800. FACOAL160ISO
   CoA + ATP + fa6 → PPi + AMP + fa6coa  (cytosol_0)
   Note: PROTEIN_ASSOCIATION:I3M17.fsa_assembly.RAST.CDS.1961

1801. GDP mannose 4 6 hydro lyase GDP 4 dehydro 6 deoxy D mannose forming
   GDP mannose → H2O + GDP 4 dehydro D rhamnose  (cytosol_0)
   Note: PROTEIN_ASSOCIATION:I3M17.fsa_assembly.RAST.CDS.566

1802. maltose glucohydrolase
   H2O + Maltose → 2 D Glucose  (cytosol_0)
   Note: PROTEIN_ASSOCIATION:(I3M17.fsa_assembly.RAST.CDS.3660 or I3M17.fsa_assembly.RAST.CDS.2731 or I3M17.fsa_assembly.RAST.CDS.1777 or I3M17.fsa_assembly.RAST.CDS.736)

1803. Lactose galactohydrolase
   H2O + LACT ⇌ D Glucose + Galactose  (cytosol_0)
   Note: PROTEIN_ASSOCIATION:(I3M17.fsa_assembly.RAST.CDS.3370 or I3M17.fsa_assembly.RAST.CDS.48 or I3M17.fsa_assembly.RAST.CDS.3974 or I3M17.fsa_assembly.RAST.CDS.2312 or I3M17.fsa_assembly.RAST.CDS.3694)

1804. D glucose aldose ketose isomerase
   D Glucose ⇌ D Fructose  (cytosol_0)
   Note: PROTEIN_ASSOCIATION:I3M17.fsa_assembly.RAST.CDS.4055

1805. ATP D fructose 6 phosphotransferase
   ATP + D Fructose → H plus + ADP + D fructose 6 phosphate  (cytosol_0)
   Note: PROTEIN_ASSOCIATION:I3M17.fsa_assembly.RAST.CDS.2021

1806. sucrose phosphate alpha D glucosyltransferase
   Phosphate + Sucrose ⇌ Glucose 1 phosphate + D Fructose  (cytosol_0)
   Note: PROTEIN_ASSOCIATION:I3M17.fsa_assembly.RAST.CDS.2309

1807. D glucose 1 epimerase
   D Glucose ⇌ beta D Glucose  (cytosol_0)
   Note: PROTEIN_ASSOCIATION:I3M17.fsa_assembly.RAST.CDS.49

1808. ATP D galactose 1 phosphotransferase
   ATP + Galactose → H plus + ADP + D Galactose 1 phosphate  (cytosol_0)
   Note: PROTEIN_ASSOCIATION:I3M17.fsa_assembly.RAST.CDS.5044

1809. ATP 2 deoxy 5 hydroxymethylcytidine 5 diphosphate phosphotransferase
   ATP + 2 Deoxy 5 hydroxymethylcytidine 5 diphosphate → ADP + 2 Deoxy 5 hydroxymethylcytidine 5 triphosphate  (cytosol_0)
   Note: PROTEIN_ASSOCIATION:I3M17.fsa_assembly.RAST.CDS.2529

1810. Sulfate adenyltransferase
   ATP + H2O + GTP + Sulfate → PPi + H plus + Phosphate + GDP + APS  (cytosol_0)
   Note: PROTEIN_ASSOCIATION:(I3M17.fsa_assembly.RAST.CDS.4079 and I3M17.fsa_assembly.RAST.CDS.4078)

1811. ATP adenylylsulfate 3 phosphotransferase
   ATP + APS → H plus + ADP + 3 phosphoadenylylsulfate  (cytosol_0)
   Note: PROTEIN_ASSOCIATION:I3M17.fsa_assembly.RAST.CDS.4080

1812. 2 Deoxycytidine 5 monophosphate phosphohydrolase
   H2O + dCMP → Phosphate + Deoxycytidine  (cytosol_0)
   Note: PROTEIN_ASSOCIATION:(I3M17.fsa_assembly.RAST.CDS.1838 or (I3M17.fsa_assembly.RAST.CDS.4344 or I3M17.fsa_assembly.RAST.CDS.2837))

1813. 3R 3 Hydroxybutanoyl acyl carrier protein hydro lyase
   R 3 Hydroxyoctanoyl acyl carrier protein ⇌ H2O + 2E Octenoyl acp  (cytosol_0)
   Note: PROTEIN_ASSOCIATION:(I3M17.fsa_assembly.RAST.CDS.1107 or I3M17.fsa_assembly.RAST.CDS.2049)

1814. diphosphate phosphohydrolase
   PPi + H2O → H plus + 2 Phosphate  (cytosol_0)
   Note: PROTEIN_ASSOCIATION:I3M17.fsa_assembly.RAST.CDS.2037

1815. ATP D ribulose 5 phosphotransferase
   ATP + D Ribulose → H plus + ADP + D Ribulose5 phosphate  (cytosol_0)
   Note: PROTEIN_ASSOCIATION:I3M17.fsa_assembly.RAST.CDS.1908

1816. R01647
   2 4 Dihydroxyhept 2 enedioate → Pyruvate + 4 Oxobutanoate  (cytosol_0)
   Note: PROTEIN_ASSOCIATION:(I3M17.fsa_assembly.RAST.CDS.3477 or I3M17.fsa_assembly.RAST.CDS.4126 or I3M17.fsa_assembly.RAST.CDS.166)

1817. XTP pyrophosphohydrolase
   H2O + XTP → PPi + 2 H plus + XMP  (cytosol_0)
   Note: PROTEIN_ASSOCIATION:I3M17.fsa_assembly.RAST.CDS.4934

1818. Xanthosine 5 phosphate phosphohydrolase
   H2O + XMP → Phosphate + Xanthosine  (cytosol_0)
   Note: PROTEIN_ASSOCIATION:(I3M17.fsa_assembly.RAST.CDS.1838 or (I3M17.fsa_assembly.RAST.CDS.2837 or I3M17.fsa_assembly.RAST.CDS.4344))

1819. Pyridoxamine 5 phosphate oxygen oxidoreductase deaminating
   H2O + O2 + Pyridoxamine phosphate → NH3 + Pyridoxal phosphate + H2O2  (cytosol_0)
   Note: PROTEIN_ASSOCIATION:(I3M17.fsa_assembly.RAST.CDS.2425 or I3M17.fsa_assembly.RAST.CDS.1583)

1820. 5 methyl 3 hydroxy hexanoyl ACP hydro lyase
   5 methyl 3 hydroxy hexanoyl ACP ⇌ H2O + 5 methyl trans hex 2 enoyl ACP  (cytosol_0)
   Note: PROTEIN_ASSOCIATION:(I3M17.fsa_assembly.RAST.CDS.1107 or I3M17.fsa_assembly.RAST.CDS.2049)

1821. Glycerophosphodiester phosphodiesterase
   H2O + Glycerophosphoglycerol → H plus + Glycerol 3 phosphate + Glycerol  (cytosol_0)
   Note: PROTEIN_ASSOCIATION:(I3M17.fsa_assembly.RAST.CDS.1231 or I3M17.fsa_assembly.RAST.CDS.1080 or I3M17.fsa_assembly.RAST.CDS.1331 or I3M17.fsa_assembly.RAST.CDS.3989)

1822. ATP shikimate 3 phosphotransferase
   ATP + Shikimate → H plus + ADP + 3 phosphoshikimate  (cytosol_0)
   Note: PROTEIN_ASSOCIATION:I3M17.fsa_assembly.RAST.CDS.3024

1823. guanosine 3 5 bisdiphosphate 3 diphosphohydrolase
   H2O + Guanosine 3 5 bisdiphosphate → PPi + GDP  (cytosol_0)
   Note: PROTEIN_ASSOCIATION:I3M17.fsa_assembly.RAST.CDS.4907

1824. 7 methyl 3 hydroxy octanoyl ACP hydro lyase
   7 methyl 3 hydroxy octanoyl ACP ⇌ 7 methyl trans oct 2 enoyl ACP + H2O  (cytosol_0)
   Note: PROTEIN_ASSOCIATION:(I3M17.fsa_assembly.RAST.CDS.1107 or I3M17.fsa_assembly.RAST.CDS.2049)

1825. 1D myo Inositol 1 phosphate phosphohydrolase
   H2O + Inositol 1 phosphate → Phosphate + L Inositol  (cytosol_0)
   Note: PROTEIN_ASSOCIATION:(I3M17.fsa_assembly.RAST.CDS.284 or I3M17.fsa_assembly.RAST.CDS.2240)

1826. myo Inositol oxygen oxidoreductase
   O2 + L Inositol → H plus + H2O + Glucuronate  (cytosol_0)
   Note: PROTEIN_ASSOCIATION:I3M17.fsa_assembly.RAST.CDS.1617

1827. D glucuronate aldose ketose isomerase
   Glucuronate ⇌ D Fructuronate  (cytosol_0)
   Note: PROTEIN_ASSOCIATION:I3M17.fsa_assembly.RAST.CDS.2847

1828. dihydroorotic acid menaquinone 8
   Menaquinone 8 + S Dihydroorotate → Menaquinol 8 + Orotate  (cytosol_0)
   Note: PROTEIN_ASSOCIATION:I3M17.fsa_assembly.RAST.CDS.3415

1829. L Histidinol phosphate phosphohydrolase
   H2O + L histidinol phosphate → Phosphate + L Histidinol  (cytosol_0)
   Note: PROTEIN_ASSOCIATION:I3M17.fsa_assembly.RAST.CDS.1404

1830. ATP L selenomethione S adenosyltransferase
   ATP + H2O + Selenomethionine → PPi + H plus + Phosphate + Se Adenosylselenomethionine  (cytosol_0)
   Note: PROTEIN_ASSOCIATION:I3M17.fsa_assembly.RAST.CDS.4939

1831. 3R 3 Hydroxybutanoyl acyl carrier protein hydro lyase
   R 3 Hydroxybutanoyl acyl carrier protein ⇌ H2O + But 2 enoyl acyl carrier protein  (cytosol_0)
   Note: PROTEIN_ASSOCIATION:(I3M17.fsa_assembly.RAST.CDS.2049 or I3M17.fsa_assembly.RAST.CDS.1107)

1832. methionyl aminopeptidase
   H2O + gly pro L → Glycine + L Proline  (cytosol_0)
   Note: PROTEIN_ASSOCIATION:(I3M17.fsa_assembly.RAST.CDS.3628 or I3M17.fsa_assembly.RAST.CDS.2940 or I3M17.fsa_assembly.RAST.CDS.4394)

1833. FACOAL150anteiso
   CoA + ATP + fa4 → PPi + AMP + fa4coa  (cytosol_0)
   Note: PROTEIN_ASSOCIATION:I3M17.fsa_assembly.RAST.CDS.1961

1834. N Acetyl D glucosamineanhydrousN Acetylmuramyl tetrapeptide beta 1 4 N acetylglucosaminidase
   H2O + N Acetyl D glucosamineanhydrousN Acetylmuramyl tetrapeptide ⇌ N Acetyl D glucosamine + 1 6 anhydrous N Acetylmuramyl tetrapeptide  (cytosol_0)
   Note: PROTEIN_ASSOCIATION:(I3M17.fsa_assembly.RAST.CDS.1055 or I3M17.fsa_assembly.RAST.CDS.1768)

1835. anhydrous N Acetylmuramyl tetrapeptide amidase
   H2O + 1 6 anhydrous N Acetylmuramyl tetrapeptide ⇌ 1 6 anhydrous N Acetylmuramate + L alanine D glutamate meso 2 6 diaminoheptanedioate D alanine  (cytosol_0)
   Note: PROTEIN_ASSOCIATION:(I3M17.fsa_assembly.RAST.CDS.1758 or I3M17.fsa_assembly.RAST.CDS.2907)

1836. N Acetyl D glucosamineanhydrousN Acetylmuramyl tetrapeptide amidase periplasm
   H2O + N Acetyl D glucosamineanhydrousN Acetylmuramyl tetrapeptide ⇌ N Acetyl D glucosamineanhydrousN Acetylmuramic acid + L alanine D glutamate meso 2 6 diaminoheptanedioate D alanine  (cytosol_0)
   Note: PROTEIN_ASSOCIATION:(I3M17.fsa_assembly.RAST.CDS.2907 or I3M17.fsa_assembly.RAST.CDS.1758)

1837. N Acetyl D glucosamineanhydrousN Acetylmuramyl tripeptide amidase periplasm
   H2O + N Acetyl D glucosamineanhydrousN Acetylmuramyl tripeptide ⇌ L alanine D glutamate meso 2 6 diaminoheptanedioate + N Acetyl D glucosamineanhydrousN Acetylmuramic acid  (cytosol_0)
   Note: PROTEIN_ASSOCIATION:(I3M17.fsa_assembly.RAST.CDS.1758 or I3M17.fsa_assembly.RAST.CDS.2907)

1838. anhydrous N Acetylmuramyl tripeptide amidase
   H2O + 1 6 anhydrous N Acetylmuramyl tripeptide ⇌ 1 6 anhydrous N Acetylmuramate + L alanine D glutamate meso 2 6 diaminoheptanedioate  (cytosol_0)
   Note: PROTEIN_ASSOCIATION:(I3M17.fsa_assembly.RAST.CDS.1758 or I3M17.fsa_assembly.RAST.CDS.2907)

1839. 1 6 anhydrous N Acetylmuramate kinase
   ATP + H2O + 1 6 anhydrous N Acetylmuramate → ADP + MurNAc 6 phosphate  (cytosol_0)
   Note: PROTEIN_ASSOCIATION:I3M17.fsa_assembly.RAST.CDS.2252

1840. L Arabinose aldose ketose isomerase
   L Arabinose ⇌ L Ribulose  (cytosol_0)
   Note: PROTEIN_ASSOCIATION:I3M17.fsa_assembly.RAST.CDS.1751

1841. ATP L ribulose 5 phosphotransferase
   ATP + L Ribulose → H plus + ADP + L ribulose 5 phosphate  (cytosol_0)
   Note: PROTEIN_ASSOCIATION:I3M17.fsa_assembly.RAST.CDS.1908

1842. GTP 7 8 8 9 dihydrolase diphosphate forming
   3 H2O + GTP → PPi + 3 H plus + Formate + 2 5 Diamino 6 5 phosphoribosylamino 4 pyrimidineone  (cytosol_0)
   Note: PROTEIN_ASSOCIATION:I3M17.fsa_assembly.RAST.CDS.1840

1843. sn Glycero 3 phosphocholine glycerophosphohydrolase
   H2O + Glycerophosphocholine → H plus + Glycerol 3 phosphate + Choline  (cytosol_0)
   Note: PROTEIN_ASSOCIATION:(I3M17.fsa_assembly.RAST.CDS.1231 or I3M17.fsa_assembly.RAST.CDS.1080 or I3M17.fsa_assembly.RAST.CDS.1331 or I3M17.fsa_assembly.RAST.CDS.3989)

1844. S Hydroxydecanoyl CoA hydro lyase
   S Hydroxydecanoyl CoA ⇌ H2O + 2E Decenoyl CoA  (cytosol_0)
   Note: PROTEIN_ASSOCIATION:I3M17.fsa_assembly.RAST.CDS.823

1845. S 3 Hydroxydodecanoyl CoA hydro lyase
   S 3 Hydroxydodecanoyl CoA ⇌ H2O + 2E Dodecenoyl CoA  (cytosol_0)
   Note: PROTEIN_ASSOCIATION:I3M17.fsa_assembly.RAST.CDS.823

1846. R06605
   5 Hydroxy 2 oxo 4 ureido 2 5 dihydro 1H imidazole 5 carboxylate → CO2 + R Allantoin  (cytosol_0)
   Note: PROTEIN_ASSOCIATION:Unknown

1847. 5 aminolevulinate hydro lyase adding 5 aminolevulinate and cyclizing porphobilinogen forming
   2 5 Aminolevulinate → H plus + 2 H2O + Porphobilinogen  (cytosol_0)
   Note: PROTEIN_ASSOCIATION:I3M17.fsa_assembly.RAST.CDS.2885

1848. porphobilinogen 4 2 carboxyethyl 3 carboxymethylpyrrol 2 ylmethyltransferase hydrolysing
   H2O + 4 Porphobilinogen → 4 NH3 + Hydroxymethylbilane  (cytosol_0)
   Note: PROTEIN_ASSOCIATION:I3M17.fsa_assembly.RAST.CDS.4276

1849. Hydroxymethylbilane hydro lyasecyclizing
   Hydroxymethylbilane ⇌ H2O + UroporphyrinogenIII  (cytosol_0)
   Note: PROTEIN_ASSOCIATION:I3M17.fsa_assembly.RAST.CDS.2289

1850. 11 methyl 3 hydroxy dodecanoyl ACP hydro lyase
   11 methyl 3 hydroxy dodecanoyl ACP ⇌ H2O + 11 methyl trans dodec 2 enoyl ACP  (cytosol_0)
   Note: PROTEIN_ASSOCIATION:(I3M17.fsa_assembly.RAST.CDS.2049 or I3M17.fsa_assembly.RAST.CDS.1107)

1851. L Arabinonate hydro lyase
   L Arabinonate → H2O + 2 Dehydro 3 deoxy L pentonate  (cytosol_0)
   Note: PROTEIN_ASSOCIATION:I3M17.fsa_assembly.RAST.CDS.2435

1852. D xylose aldose ketose isomerase
   Xylose ⇌ D Lyxulose  (cytosol_0)
   Note: PROTEIN_ASSOCIATION:I3M17.fsa_assembly.RAST.CDS.4055

1853. ATP D xylulose 5 phosphotransferase
   ATP + D Lyxulose → H plus + ADP + D Xylulose5 phosphate  (cytosol_0)
   Note: PROTEIN_ASSOCIATION:I3M17.fsa_assembly.RAST.CDS.4056

1854. D glucarate hydro lyase
   D Glucarate → H2O + 2 Dehydro 3 deoxy D glucarate  (cytosol_0)
   Note: PROTEIN_ASSOCIATION:I3M17.fsa_assembly.RAST.CDS.170

1855. 5 Carboxymethyl 2 hydroxymuconate delta2 delta4 2 oxo delta3 isomerase
   5 Carboxymethyl 2 hydroxymuconate ⇌ 5 Carboxy 2 oxohept 3 enedioate  (cytosol_0)
   Note: PROTEIN_ASSOCIATION:(I3M17.fsa_assembly.RAST.CDS.174 or I3M17.fsa_assembly.RAST.CDS.171)

1856. propanoyl CoA NADP plus 2 oxidoreductase
   NADPH + Acrylyl CoA ⇌ NADP + Propionyl CoA  (cytosol_0)
   Note: PROTEIN_ASSOCIATION:I3M17.fsa_assembly.RAST.CDS.4464

1857. 3 hydroxyacyl acyl carrier protein dehydratase n C12 1
   R 3 hydroxy cis dodec 5 enoyl acyl carrier protein ⇌ H2O + trans 3 cis 5 dodecenoyl acyl carrier protein  (cytosol_0)
   Note: PROTEIN_ASSOCIATION:(I3M17.fsa_assembly.RAST.CDS.1107 or I3M17.fsa_assembly.RAST.CDS.2049)

1858. ATP GDP phosphotransferase
   ATP + GDP ⇌ ADP + GTP  (cytosol_0)
   Note: PROTEIN_ASSOCIATION:I3M17.fsa_assembly.RAST.CDS.2529

1859. Adenosine 5 monophosphate phosphohydrolase
   AMP + H2O → Adenosine + Phosphate  (cytosol_0)
   Note: PROTEIN_ASSOCIATION:I3M17.fsa_assembly.RAST.CDS.1838

1860. 2 Deoxy D glucose 6 phosphate phosphohydrolase
   H2O + 2 Deoxy D glucose 6 phosphate → H plus + Phosphate + 2 Deoxy D glucose  (cytosol_0)
   Note: PROTEIN_ASSOCIATION:I3M17.fsa_assembly.RAST.CDS.1034

1861. superoxide superoxide oxidoreductase
   O2 + H2O2 → 2 H plus + 2 O2  (cytosol_0)
   Note: PROTEIN_ASSOCIATION:(I3M17.fsa_assembly.RAST.CDS.4565 or I3M17.fsa_assembly.RAST.CDS.3539 or I3M17.fsa_assembly.RAST.CDS.2594)

1862. 14 methyl 3 hydroxy hexa decanoyl ACP hydro lyase
   14 methyl 3 hydroxy hexa decanoyl ACP ⇌ H2O + 14 methyl trans hexa dec 2 enoyl ACP  (cytosol_0)
   Note: PROTEIN_ASSOCIATION:(I3M17.fsa_assembly.RAST.CDS.2049 or I3M17.fsa_assembly.RAST.CDS.1107)

1863. GTP 7 8 8 9 dihydrolase
   H2O + GTP → H plus + Formate + 7 8 Dihydroneopterin 3 triphosphate  (cytosol_0)
   Note: PROTEIN_ASSOCIATION:(I3M17.fsa_assembly.RAST.CDS.2345 or I3M17.fsa_assembly.RAST.CDS.2104)

1864. 2 Amino 4 hydroxy 6 erythro 1 2 3 trihydroxypropyl dihydropteridine triphosphate phosphohydrolase alkaline optimum
   3 H2O + 7 8 Dihydroneopterin 3 triphosphate → 3 H plus + 3 Phosphate + Dihydroneopterin  (cytosol_0)
   Note: PROTEIN_ASSOCIATION:((I3M17.fsa_assembly.RAST.CDS.1342 or I3M17.fsa_assembly.RAST.CDS.3332 or I3M17.fsa_assembly.RAST.CDS.1338 or I3M17.fsa_assembly.RAST.CDS.3981 or I3M17.fsa_assembly.RAST.CDS.2189) or I3M17.fsa_assembly.RAST.CDS.4923)

1865. 2 amino 4 hydroxy 6 D erythro 1 2 3 trihydroxypropyl 7 8 dihydropteridine glycolaldehyde lyase
   Dihydroneopterin ⇌ Glycolaldehyde + 6 hydroxymethyl dihydropterin  (cytosol_0)
   Note: PROTEIN_ASSOCIATION:I3M17.fsa_assembly.RAST.CDS.2901

1866. ATP 2 amino 4 hydroxy 6 hydroxymethyl 7 8 dihydropteridine 6 pyrophosphotransferase
   ATP + 6 hydroxymethyl dihydropterin → 2 Amino 4 hydroxy 6 hydroxymethyl 7 8 dihydropteridinediphosphate + H plus + AMP  (cytosol_0)
   Note: PROTEIN_ASSOCIATION:I3M17.fsa_assembly.RAST.CDS.2033

1867. aldehyde dehydrogenase aminoacetaldehyde NAD
   NAD + H2O + Aminoacetaldehyde → 2 H plus + NADH + Glycine  (cytosol_0)
   Note: PROTEIN_ASSOCIATION:(I3M17.fsa_assembly.RAST.CDS.481 or I3M17.fsa_assembly.RAST.CDS.3724 or I3M17.fsa_assembly.RAST.CDS.785)

1868. R04175
   2 Oxo 6 aminocaproate → H plus + H2O + delta1 Piperideine 2 carboxylate  (cytosol_0)
   Note: PROTEIN_ASSOCIATION:Unknown

1869. Cytidine 5 monophosphate phosphohydrolase
   CMP + H2O → Phosphate + Cytidine  (cytosol_0)
   Note: PROTEIN_ASSOCIATION:(I3M17.fsa_assembly.RAST.CDS.1838 or (I3M17.fsa_assembly.RAST.CDS.2837 or I3M17.fsa_assembly.RAST.CDS.4344))

1870. GTP cytidine 5 phosphotransferase
   GTP + Cytidine → H plus + CMP + GDP  (cytosol_0)
   Note: PROTEIN_ASSOCIATION:I3M17.fsa_assembly.RAST.CDS.4935

1871. ATP cytidine 5 phosphotransferase
   ATP + Cytidine → H plus + CMP + ADP  (cytosol_0)
   Note: PROTEIN_ASSOCIATION:I3M17.fsa_assembly.RAST.CDS.4935

1872. UTP cytidine 5 phosphotransferase
   Cytidine + UTP → H plus + UDP + CMP  (cytosol_0)
   Note: PROTEIN_ASSOCIATION:I3M17.fsa_assembly.RAST.CDS.4935

1873. RXN0 6979c
   H2O + Ala Leu → L Alanine + L Leucine  (cytosol_0)
   Note: PROTEIN_ASSOCIATION:(I3M17.fsa_assembly.RAST.CDS.4394 or I3M17.fsa_assembly.RAST.CDS.2940 or I3M17.fsa_assembly.RAST.CDS.3628)

1874. ATP L homoserine O phosphotransferase
   ATP + L Homoserine → H plus + ADP + O Phospho L homoserine  (cytosol_0)
   Note: PROTEIN_ASSOCIATION:I3M17.fsa_assembly.RAST.CDS.920

1875. O phospho L homoserine phosphate lyase adding waterL threonine forming
   H2O + O Phospho L homoserine → Phosphate + L Threonine  (cytosol_0)
   Note: PROTEIN_ASSOCIATION:I3M17.fsa_assembly.RAST.CDS.921

1876. R04336
   L 2 Amino 6 oxopimelate → H plus + H2O + tetrahydrodipicolinate  (cytosol_0)
   Note: PROTEIN_ASSOCIATION:Unknown

1877. 1D myo Inositol 3 phosphate phosphohydrolase
   H2O + Inositol 3 phosphate → Phosphate + L Inositol  (cytosol_0)
   Note: PROTEIN_ASSOCIATION:(I3M17.fsa_assembly.RAST.CDS.2240 or I3M17.fsa_assembly.RAST.CDS.284)

1878. D Galacturonate aldose ketose isomerase
   D Galacturonate ⇌ D Tagaturonate  (cytosol_0)
   Note: PROTEIN_ASSOCIATION:I3M17.fsa_assembly.RAST.CDS.2847